Histidine metabolism in Staphylococcus aureus M1253
Subsystem of AGORA2 Staphylococcus aureus M1253, a genome-scale metabolic model of Staphylococcus aureus M1253, version 2.01. It holds 17 reactions and 16 genes.

reaction | equation | compartment | EC | gene rule | PMID
ATPPRT: ATP phosphoribosyltransferase | ATP + 5-Phospho-alpha-D-ribose 1-diphosphate -> Diphosphate + 1-(5-Phosphoribosyl)-ATP | cytosol | 2.4.2.17 | 1158480.3.804_2.peg | -
PRATPP: phosphoribosyl-ATP pyrophosphatase | H2O + 1-(5-Phosphoribosyl)-ATP -> H+ + Diphosphate + 1-(5-Phosphoribosyl)-AMP | cytosol | 3.6.1.31 | 1158480.3.796_5_4.peg | -
PRAMPC: phosphoribosyl-AMP cyclohydrolase | H2O + 1-(5-Phosphoribosyl)-AMP -> 1-(5-Phosphoribosyl)-5-[(5-phosphoribosylamino)methylideneamino]imidazole-4-carboxamide | cytosol | 3.5.4.19 | 1158480.3.796_5_4.peg | -
PRMICI: 1-(5-phosphoribosyl)-5-[(5-phosphoribosylamino)methylideneamino)imidazole-4-carboxamide isomerase | 1-(5-Phosphoribosyl)-5-[(5-phosphoribosylamino)methylideneamino]imidazole-4-carboxamide <-> 5-[(5-phospho-1-deoxyribulos-1-ylamino)methylideneamino]-1-(5-phosphoribosyl)imidazole-4-carboxamide | cytosol | 5.3.1.16 | 1158480.3.798_6.peg | -
IG3PS: Imidazole-glycerol-3-phosphate synthase | L-glutamine + 5-[(5-phospho-1-deoxyribulos-1-ylamino)methylideneamino]-1-(5-phosphoribosyl)imidazole-4-carboxamide -> 5-Amino-1-(5-Phospho-D-ribosyl)imidazole-4-carboxamide + D-erythro-1-(Imidazol-4-yl)glycerol 3-phosphate + L-glutamate + H+ | cytosol | 2.4.2.- | 1158480.3.799_7.peg | -
IGPDH: imidazoleglycerol-phosphate dehydratase | D-erythro-1-(Imidazol-4-yl)glycerol 3-phosphate -> H2O + 3-(Imidazol-4-yl)-2-oxopropyl phosphate | cytosol | 4.2.1.19 | 1158480.3.800_8.peg | -
HSTPTr: Histidinol-phosphate aminotransferase (EC 2.6.1.9) | 2-Oxoglutarate + L-Histidinol phosphate <-> L-glutamate + 3-(Imidazol-4-yl)-2-oxopropyl phosphate | cytosol | 2.6.1.9 | U7E_RS11680 and U7E_RS08055 | -
HISTP: histidinol-phosphatase | H2O + L-Histidinol phosphate -> L-Histidinol + phosphate | cytosol | 3.1.3.15 | - | -
HISTD: histidinol dehydrogenase | H2O + L-Histidinol + 2 NAD+ -> 3 H+ + L-histidine + 2 NADH | cytosol | 1.1.1.23 | 1158480.3.802_15.peg | -
HISD: Histidase | L-histidine -> Ammonium + Urocanate | cytosol | 4.3.1.3 | U7E_RS08270 | -
URCN: Urocanase | H2O + Urocanate -> 4-Imidazolone-5-propanoate | cytosol | 4.2.1.49 | U7E_RS06355 | -
IZPN: Imidazolonepropionase | 4-Imidazolone-5-propanoate + H2O -> N-Formimidoyl-L-glutamate + H+ | cytosol | 3.5.2.7 | U7E_RS06350 | -
FGLU: formimidoylglutamase | N-Formimidoyl-L-glutamate + H2O + H+ -> Formamide + L-glutamate | cytosol | 3.5.3.8 | U7E_RS06370 | -
HISTDOX: L-histidinol:NAD+ oxidoreductase | L-Histidinol + NAD+ <-> H+ + L-Histidinal + NADH | cytosol | - | U7E_RS08060 | -
HISTLOX: L-histidinal:NAD+ oxidoreductase | H2O + L-Histidinal + NAD+ -> 2 H+ + L-histidine + NADH | cytosol | - | U7E_RS08060 | -
IMACTD: Imidazole Acetaldeyde Dehydrogenase | H2O + imidazole-4-acetaldehyde + NAD+ -> 2 H+ + imidazol-4-ylacetate + NADH | cytosol | 1.2.1.3 | U7E_RS05330 or U7E_RS04430 | -
INHINDH: iad[c] amidohydrolase | H2O + Indole-3-acetamide -> indole-3-acetate + Ammonium | cytosol | 3.5.1.4 | U7E_RS04870 | -